# Novobiocin biosynthesis - Yersinia enterocolitica subsp. palearctica Y11 (serotype:0:3)
KEGG pathway yey00401
Organism: Yersinia enterocolitica subsp. palearctica Y11 (serotype:0:3) (Prokaryotes > Bacteria > Enterobacteria > Yersinia)
Projected from a reference pathway through KEGG orthologs, so not all of it need apply to this organism.
Class: Metabolism > Biosynthesis of other secondary metabolites

Reactions
L-Tyrosine <=> 3-(4-Hydroxyphenyl)pyruvate. L-Tyrosine + 2-Oxoglutarate <=> 3-(4-Hydroxyphenyl)pyruvate + L-Glutamate (R00734, EC 2.6.1.1, 2.6.1.57, 2.6.1.9). Catalysed by aspartate aminotransferase: Y11_04431; histidinol-phosphate aminotransferase: Y11_16541, Y11_22481; aromatic-amino-acid transaminase: Y11_27521.
Prephenate => 3-(4-Hydroxyphenyl)pyruvate. Prephenate + NAD+ <=> 3-(4-Hydroxyphenyl)pyruvate + CO2 + NADH + H+ (R01728, EC 1.3.1.12). Catalysed by chorismate mutase / prephenate dehydrogenase: chorismate (Y11_21991).
